170187.11 (emmamglass/PATHGENN): Sulfur metabolism
Organism: Streptococcus pneumoniae TIGR4
4 reactions and 4 genes.
The model file names no subsystems; reactions are grouped by the subsystem or pathway that their identifiers have in BiGG, VMH, KEGG or MetaCyc, so a group may be only a fragment of its pathway.
Gene identifiers with a prefix, such as roc:HF520_08895, appear to be sequence matches in KEGG and can belong to other species.

1. 3'-Phospho-5'-Adenylyl Sulfate 3'-Phosphohydrolase (rxn33222_c), EC 3.1.3.7
   H2O + 3-phosphoadenylylsulfate -> Phosphate + APS  (cytosol)
   Genes: roc:HF520_08895 or spn:SP_1298

2. thiosulfate:cyanide sulfurtranserase (rxn01416_c), EC 2.8.1.1
   HCN + H2S2O3 <-> Thiocyanate + H+ + Sulfite  (cytosol)
   Genes: frc:KX01_414

3. alkanesulfonate, reduced-FMN:oxygen oxidoreductase (rxn07204_c), EC 1.14.14.5
   Alkanesulfonate + O2 + FMNH2 <-> H2O + FMN + Sulfite + RCHO  (cytosol)
   Genes: pam:PANA_1376

4. L-Homocysteine Hydrogen-Sulfide-Lyase (Deaminating; 2-Oxobutanoate-Forming) (rxn00949_c), EC 4.4.1.2
   H2O + Homocysteine -> NH3 + H+ + 2-Oxobutyrate + H2S  (cytosol)